One subsystem of AGORA2 Cutibacterium acnes HL050PA3, a genome-scale metabolic model of Cutibacterium acnes HL050PA3, version 2.01: 3 reactions and 4 genes.

reaction | equation | compartment | EC | gene rule | PMID
(R)-reticuline:NADP+ oxidoreductase | 1,2-Dehydroreticulinium + NADPH <=> NADP+ + (R)-Reticuline | cytosol | - | WP_002516174.1 or WP_002525041.1 | -
S-Adenosyl-L-methionine:unsaturated-phospholipid methyltransferase | S-Adenosyl-L-methionine + Phospholipid olefinic fatty acid <=> S-Adenosyl-L-homocysteine + H+ + Phospholipid methylene fatty acid | cytosol | - | HMPREF9600_RS07915 | -
S-adenosyl-L-methionine:myricetin O-methyltransferase | S-Adenosyl-L-methionine + Myricetin <=> S-Adenosyl-L-homocysteine + H+ + 3-O-Methylmyricetin | cytosol | - | WP_002524506.1 | -

Genes: WP_002516174.1, WP_002525041.1, HMPREF9600_RS07915, WP_002524506.1

Subsystem: Isoquinoline alkaloid biosynthesis